Aminosugar metabolism in Streptococcus pneumoniae 2070005
Subsystem of AGORA2 Streptococcus pneumoniae 2070005, a genome-scale metabolic model of Streptococcus pneumoniae 2070005, version 2.01. It holds 13 reactions and 15 genes.

- N-acetylneuraminate -> N-acetyl-D-mannosamine + Pyruvate in the cytosol. N-Acetylneuraminate lyase (EC 4.1.3.3), encoded by AMCSP11_RS11100.
- N-acetyl-D-mannosamine + ATP -> N-acetyl-D-mannosamine 6-phosphate(2-) + ADP + H+ in the cytosol. N-Acetyl-D-Mannosamine Kinase (EC 2.7.1.60), encoded by AMCSP11_RS13165 or AMCSP11_RS11095.
- N-acetyl-D-mannosamine 6-phosphate(2-) <-> N-acetyl-D-glucosamine 6-phosphate(2-) in the cytosol. N-acetylmannosamine 6-phosphate epimerase (EC 5.1.3.9), encoded by AMCSP11_RS11135.
- N-acetyl-D-glucosamine 6-phosphate(2-) + H2O -> Acetate + D-Glucosamine 6-phosphate in the cytosol. N-Acetylglucosamine-6-Phosphate Deacetylase (EC 3.5.1.25), encoded by AMCSP11_RS03535.
- D-Glucosamine 6-phosphate + H2O -> D-Fructose 6-phosphate + Ammonium in the cytosol. Glucosamine-6-Phosphate Deaminase (EC 3.5.99.6), encoded by AMCSP11_RS09940.
- D-Fructose 6-phosphate + L-glutamine -> D-Glucosamine 6-phosphate + L-glutamate in the cytosol. Glutamine-Fructose-6-Phosphate Transaminase (EC 2.6.1.16), encoded by 914139.3.314.peg.
- N,N-diacetylchitobiose + H2O <-> 2 N-acetyl-D-glucosamine in the cytosol. Hexosaminidase (EC 3.2.1.52), encoded by AMCSP11_RS03975.
- N-acetylneuraminate + CTP -> CMP-N-acetyl-beta-neuraminate(2-) + Diphosphate in the cytosol. CMP Sialic Acid Synthase (EC 2.7.7.43), encoded by AMCSP11_RS10045.
- N-Acetyl-D-glucosamine 1-phosphate + H+ + UTP -> Diphosphate + UDP-N-acetyl-alpha-D-glucosamine(2-) in the cytosol. UDP-N-Acetylglucosamine Diphosphorylase (EC 2.7.7.23), encoded by 914139.3.997_5_4.peg.
- UDP-N-acetyl-alpha-D-glucosamine(2-) <-> UDP-N-acetyl-D-mannosamine in the cytosol. UDP-N-acetylglucosamine 2-epimerase (EC 5.1.3.14), no gene assigned.
- UDP-N-acetyl-D-mannosamine + Undecaprenyl diphospho N-acetyl-glucosamine <-> N-Acetyl-beta-D-mannosaminyl-1,4-N-acetyl-D- glucosaminyldiphosphoundecaprenol + H+ + UDP in the cytosol. beta-1,4-N-acetylmannosaminyltransferase (EC 2.4.1.187), no gene assigned.
- UDP-N-acetyl-alpha-D-glucosamine(2-) <-> UDP-N-acetyl-D-galactosamine(2-) in the cytosol. UDP-N-Acetylglucosamine 4-Epimerase (EC 5.1.3.7), encoded by AMCSP11_RS11995 or AMCSP11_RS10805 or AMCSP11_RS11805.
- Phosphoenolpyruvate + UDP-N-acetyl-alpha-D-glucosamine(2-) <-> phosphate + UDP-N-acetyl-3-O-(1-carboxyvinyl)-D-glucosamine in the cytosol. UDP-N-acetylglucosamine 1-carboxyvinyltransferase (EC 2.5.1.7), encoded by AMCSP11_RS12525 or AMCSP11_RS08535.

Genes: AMCSP11_RS11100, AMCSP11_RS03535, AMCSP11_RS03975, AMCSP11_RS11135, AMCSP11_RS13165, AMCSP11_RS11095, AMCSP11_RS10045, AMCSP11_RS09940, 914139.3.314.peg, AMCSP11_RS11995, AMCSP11_RS10805, AMCSP11_RS11805, AMCSP11_RS12525, AMCSP11_RS08535, 914139.3.997_5_4.peg